NAD Metabolism in an organism or community that the file does not name
Subsystem of SRR9206296.asm1 (Gibbons-Lab/2021_microbiome_course_data), a genome-scale metabolic model of an organism or community that the file does not name. It holds 6 reactions and 6 genes.
The model file names no subsystems; reactions are grouped by the subsystem or pathway that their identifiers have in BiGG, VMH, KEGG or MetaCyc, so a group may be only a fragment of its pathway.

1. Deamino-NAD+ nucleotidohydrolase (DNADDP), EC 3.6.1.22, 3.6.1.9
   Deamino-NAD+ + H2O → AMP + 2 H+ + Nicotinate D-ribonucleotide  (cytosol)
   Genes: k141_37_3

2. 5'-nucleotidase (NT5C), EC 3.1.3.-, 3.1.3.5
   H2O + Nicotinate D-ribonucleotide → Nicotinate D-ribonucleoside + Phosphate  (cytosol)
   Genes: k141_64_300

3. Nicotinate-mononucleotide adenylyltransferase (NADS2), EC 6.3.5.1
   ATP + Deamino-NAD+ + L-Glutamine + H2O → AMP + L-Glutamate + H+ + Nicotinamide adenine dinucleotide + Diphosphate  (cytosol)
   Genes: k141_12_35 or k141_29_44

4. Nicotinamide ribonucleotide phosphohydrolase (NMNHYD), EC 3.1.3.-, 3.1.3.5
   H2O + NMN → Phosphate + N Ribosylnicotinamide  (cytosol)
   Genes: k141_64_300

5. Purine nucleoside phosphorylase (PNP), EC 2.4.2.1
   Phosphate + N Ribosylnicotinamide ⇌ H+ + Nicotinamide + Alpha-D-Ribose 1-phosphate  (cytosol)
   Genes: k141_22_23 or k141_28_61

6. Nucleotide phosphatase (NP1), EC 2.4.2.1
   H+ + Nicotinate + Alpha-D-Ribose 1-phosphate → Nicotinate D-ribonucleoside + Phosphate  (cytosol)
   Genes: k141_28_61

Genes: k141_37_3, k141_12_35, k141_29_44, k141_64_300, k141_28_61, k141_22_23